One subsystem of AGORA2 Bacillus thuringiensis Bt407, a genome-scale metabolic model of Bacillus thuringiensis Bt407, version 2.01: 190 reactions and 34 genes (part 2 of 2).

- 1,2-Dianteisoheptadecanoyl-sn-glycerol + ATP -> ADP + H+ + 1,2-dianteisoheptadecanoyl-sn-glycerol 3-phosphate (14-methyl-hexadecanoyl, anteiso-C17) in the cytosol. anteisoheptadecanoyl-Diacylglycerol kinase (EC 2.7.1.107), encoded by BTB_RS21845.
- Glycerol 3-phosphate + H+ + fa1coa,Iso-C14:0 CoA Isotetradecanoyl-CoA -> 1-isotetradecanoyl-sn-glycerol 3-phosphate (12-methyl-tridecanoyl, iso-C14) + CoA in the cytosol. isotetradecanoyl-glycerol-3-phosphate O-acyltransferase (EC 2.3.1.15), encoded by BTB_RS19530 and BTB_RS18080.
- 1-isotetradecanoyl-sn-glycerol 3-phosphate (12-methyl-tridecanoyl, iso-C14) + fa1coa,Iso-C14:0 CoA Isotetradecanoyl-CoA -> CoA + H+ + 1,2-diisotetradecanoyl-sn-glycerol 3-phosphate (12-methyl-tridecanoyl, iso-C14) in the cytosol. isotetradecanoyl-1-acylglycerol-3-phosphate O-acyltransferase (EC 2.3.1.51), encoded by BTB_RS01150 or BTB_RS11195.
- CTP + H+ + 1,2-diisotetradecanoyl-sn-glycerol 3-phosphate (12-methyl-tridecanoyl, iso-C14) -> CDP-1,2-diisotetradecanoylglycerol (12-methyl-tridecanoyl, iso-C14) + Diphosphate in the cytosol. isotetradecanoyl-phosphatidate cytidylyltransferase (EC 2.7.7.41), encoded by BTB_RS19375.
- CDP-1,2-diisotetradecanoylglycerol (12-methyl-tridecanoyl, iso-C14) + Glycerol 3-phosphate -> CMP + H+ + Phosphatidylglycerophosphate (12-methyltridecanoyl, iso-C14) in the cytosol. isotetradecanoyl-CDPdiacylglycerolsn-glycerol-3-phosphate 3-phosphatidyltransferase (EC 2.7.8.5), encoded by BTB_RS18925.
- H2O + Phosphatidylglycerophosphate (12-methyltridecanoyl, iso-C14) -> Phosphatidylglycerol (12-methyltridecanoyl, iso-C14) + phosphate in the cytosol. isotetradecanoyl-Phosphatidylglycerophosphate phosphohydrolase (EC 3.1.3.27), encoded by BTB_RS24160 or BTB_RS06580 or BTB_RS11525.
- CDP-1,2-diisotetradecanoylglycerol (12-methyl-tridecanoyl, iso-C14) + L-serine -> CMP + H+ + Phosphatidylserine (12-methyl-tridecanoyl, iso-C14) in the cytosol. isotetradecanoyl-CDPdiacylglycerol-serine O-phosphatidyltransferase (EC 2.7.8.8), encoded by BTB_RS07200 or BTB_RS05055.
- H+ + Phosphatidylserine (12-methyl-tridecanoyl, iso-C14) -> CO2 + Phosphatidylethanolamine (12-methyl-tridecanoyl, iso-C14) in the cytosol. isotetradecanoyl-phosphatidylserine decarboxylase (EC 4.1.1.65), encoded by BTB_RS22030.
- Glycerol 3-phosphate + H+ + fa3coa,Iso-C15:0 CoA Isopentadecanoyl-CoA -> 1-isopentadecanoyl-sn-glycerol 3-phosphate (13-methyl-tetradecanoyl, iso-C15) + CoA in the cytosol. isopentadecanoyl-glycerol-3-phosphate O-acyltransferase (EC 2.3.1.15), encoded by BTB_RS19530 and BTB_RS18080.
- 1-isopentadecanoyl-sn-glycerol 3-phosphate (13-methyl-tetradecanoyl, iso-C15) + fa3coa,Iso-C15:0 CoA Isopentadecanoyl-CoA -> CoA + H+ + 1,2-diisopentadecanoyl-sn-glycerol 3-phosphate (13-methyl-tetradecanoyl, iso-C15) in the cytosol. isopentadecanoyl-1-acylglycerol-3-phosphate O-acyltransferase (EC 2.3.1.51), encoded by BTB_RS01150 or BTB_RS11195.
- CTP + H+ + 1,2-diisopentadecanoyl-sn-glycerol 3-phosphate (13-methyl-tetradecanoyl, iso-C15) -> CDP-1,2-diisopentadecanoylglycerol (13-methyl-tetradecanoyl, iso-C15) + Diphosphate in the cytosol. isopentadecanoyl-phosphatidate cytidylyltransferase (EC 2.7.7.41), encoded by BTB_RS19375.
- CDP-1,2-diisopentadecanoylglycerol (13-methyl-tetradecanoyl, iso-C15) + Glycerol 3-phosphate -> CMP + H+ + Phosphatidylglycerophosphate (13-methyltetradecanoyl, iso-C15) in the cytosol. isopentadecanoyl-CDPdiacylglycerolsn-glycerol-3-phosphate 3-phosphatidyltransferase (EC 2.7.8.5), encoded by BTB_RS18925.
- H2O + Phosphatidylglycerophosphate (13-methyltetradecanoyl, iso-C15) -> Phosphatidylglycerol (13-methyltetradecanoyl, iso-C15) + phosphate in the cytosol. isopentadecanoyl-Phosphatidylglycerophosphate phosphohydrolase (EC 3.1.3.27), encoded by BTB_RS11525 or BTB_RS06580 or BTB_RS24160.
- CDP-1,2-diisopentadecanoylglycerol (13-methyl-tetradecanoyl, iso-C15) + L-serine -> CMP + H+ + Phosphatidylserine (13-methyl-tetradecanoyl, iso-C15) in the cytosol. isopentadecanoyl-CDPdiacylglycerol-serine O-phosphatidyltransferase (EC 2.7.8.8), encoded by BTB_RS07200 or BTB_RS05055.
- H+ + Phosphatidylserine (13-methyl-tetradecanoyl, iso-C15) -> CO2 + Phosphatidylethanolamine (13-methyl-tetradecanoyl, iso-C15) in the cytosol. isopentadecanoyl-phosphatidylserine decarboxylase (EC 4.1.1.65), encoded by BTB_RS22030.
- Glycerol 3-phosphate + H+ + fa6coa,Iso-C16:0 CoA Isohexadecanoyl-CoA -> 1-isohexadecanoyl-sn-glycerol 3-phosphate (14-methyl-pentadecanoyl, iso-C16) + CoA in the cytosol. isohexadecanoyl-glycerol-3-phosphate O-acyltransferase (EC 2.3.1.15), encoded by BTB_RS19530 and BTB_RS18080.
- 1-isohexadecanoyl-sn-glycerol 3-phosphate (14-methyl-pentadecanoyl, iso-C16) + fa6coa,Iso-C16:0 CoA Isohexadecanoyl-CoA -> CoA + H+ + 1,2-diisohexadecanoyl-sn-glycerol 3-phosphate (14-methyl-pentadecanoyl, iso-C16) in the cytosol. isohexadecanoyl-1-acylglycerol-3-phosphate O-acyltransferase (EC 2.3.1.51), encoded by BTB_RS11195 or BTB_RS01150.
- CTP + H+ + 1,2-diisohexadecanoyl-sn-glycerol 3-phosphate (14-methyl-pentadecanoyl, iso-C16) -> CDP-1,2-diisohexadecanoylglycerol (14-methyl-pentadecanoyl, iso-C16) + Diphosphate in the cytosol. isohexadecanoyl-phosphatidate cytidylyltransferase (EC 2.7.7.41), encoded by BTB_RS19375.
- CDP-1,2-diisohexadecanoylglycerol (14-methyl-pentadecanoyl, iso-C16) + Glycerol 3-phosphate -> CMP + H+ + Phosphatidylglycerophosphate (14-methylpentadecanoyl, iso-C16) in the cytosol. isohexadecanoyl-CDPdiacylglycerolsn-glycerol-3-phosphate 3-phosphatidyltransferase (EC 2.7.8.5), encoded by BTB_RS18925.
- H2O + Phosphatidylglycerophosphate (14-methylpentadecanoyl, iso-C16) -> Phosphatidylglycerol (14-methylpentadecanoyl, iso-C16) + phosphate in the cytosol. isohexadecanoyl-Phosphatidylglycerophosphate phosphohydrolase (EC 3.1.3.27), encoded by BTB_RS24160 or BTB_RS11525 or BTB_RS06580.
- CDP-1,2-diisohexadecanoylglycerol (14-methyl-pentadecanoyl, iso-C16) + L-serine -> CMP + H+ + Phosphatidylserine (14-methyl-pentadecanoyl, iso-C16) in the cytosol. isohexadecanoyl-CDPdiacylglycerol-serine O-phosphatidyltransferase (EC 2.7.8.8), encoded by BTB_RS07200 or BTB_RS05055.
- H+ + Phosphatidylserine (14-methyl-pentadecanoyl, iso-C16) -> CO2 + Phosphatidylethanolamine (14-methyl-pentadecanoyl, iso-C16) in the cytosol. isohexadecanoyl-phosphatidylserine decarboxylase (EC 4.1.1.65), encoded by BTB_RS22030.
- Glycerol 3-phosphate + fa11coa, Iso-C17:0 CoA Isoheptadecanoyl-CoA -> 1-isoheptadecanoyl-sn-glycerol 3-phosphate (15-methyl-hexadecanoyl, iso-C17) + CoA in the cytosol. isoheptadecanoyl-glycerol-3-phosphate O-acyltransferase (EC 2.3.1.15), encoded by BTB_RS18080 and BTB_RS19530.
- 1-isoheptadecanoyl-sn-glycerol 3-phosphate (15-methyl-hexadecanoyl, iso-C17) + fa11coa, Iso-C17:0 CoA Isoheptadecanoyl-CoA -> CoA + 1,2-diisoheptadecanoyl-sn-glycerol 3-phosphate (15-methyl-hexadecanoyl, iso-C17) in the cytosol. isoheptadecanoyl-1-acylglycerol-3-phosphate O-acyltransferase (EC 2.3.1.51), encoded by BTB_RS01150 or BTB_RS11195.
- CTP + H+ + 1,2-diisoheptadecanoyl-sn-glycerol 3-phosphate (15-methyl-hexadecanoyl, iso-C17) -> CDP-1,2-diisoheptadecanoylglycerol (15-methyl-hexadecanoyl, iso-C17) + Diphosphate in the cytosol. isoheptadecanoyl-phosphatidate cytidylyltransferase (EC 2.7.7.41), encoded by BTB_RS19375.
- CDP-1,2-diisoheptadecanoylglycerol (15-methyl-hexadecanoyl, iso-C17) + Glycerol 3-phosphate -> CMP + H+ + Phosphatidylglycerophosphate (15-methyl-hexadecanoyl, iso-C17) in the cytosol. isoheptadecanoyl-CDPdiacylglycerolsn-glycerol-3-phosphate 3-phosphatidyltransferase (EC 2.7.8.5), encoded by BTB_RS18925.
- H2O + Phosphatidylglycerophosphate (15-methyl-hexadecanoyl, iso-C17) -> Phosphatidylglycerol (15-methyl-hexadecanoyl, iso-C17) + phosphate in the cytosol. isoheptadecanoyl-Phosphatidylglycerophosphate phosphohydrolase (EC 3.1.3.27), encoded by BTB_RS24160 or BTB_RS11525 or BTB_RS06580.
- CDP-1,2-diisoheptadecanoylglycerol (15-methyl-hexadecanoyl, iso-C17) + L-serine -> CMP + H+ + Phosphatidylserine (15-methyl-hexadecanoyl, iso-C17) in the cytosol. isoheptadecanoyl-CDPdiacylglycerol-serine O-phosphatidyltransferase (EC 2.7.8.8), encoded by BTB_RS05055 or BTB_RS07200.
- H+ + Phosphatidylserine (15-methyl-hexadecanoyl, iso-C17) -> CO2 + Phosphatidylethanolamine (15-methyl-hexadecanoyl, iso-C17) in the cytosol. isoheptadecanoyl-phosphatidylserine decarboxylase (EC 4.1.1.65), encoded by BTB_RS22030.
- H2O + 1,2-diisoheptadecanoyl-sn-glycerol 3-phosphate (15-methyl-hexadecanoyl, iso-C17) -> 1,2-Diisoheptadecanoyl-sn-glycerol + phosphate in the cytosol. isoheptadecanoyl-phosphatidic acid phosphatase (EC 3.1.3.4), no gene assigned.
- 1,2-Diisoheptadecanoyl-sn-glycerol + ATP -> ADP + H+ + 1,2-diisoheptadecanoyl-sn-glycerol 3-phosphate (15-methyl-hexadecanoyl, iso-C17) in the cytosol. isoheptadecanoyl-Diacylglycerol kinase (EC 2.7.1.107), encoded by BTB_RS21845.
- CTP + Glycerol 3-phosphate + H+ -> CDPglycerol + Diphosphate in the cytosol. glycerol-3-phosphate cytidylyltransferase (EC 2.7.7.39), no gene assigned.
- Glycerol 3-phosphate + NAD+ <-> Dihydroxyacetone phosphate + H+ + NADH in the cytosol. Glycerol-3-Phosphate Dehydrogenase (NAD) (EC 1.1.1.94), encoded by BTB_RS07630.
- Dihydroxyacetone phosphate + H2O -> glycerone + phosphate in the cytosol. Alkaline Phosphatase (EC 3.1.3.1), encoded by BTB_RS15280 or BTB_RS22070.
- ATP + glycerone -> ADP + Dihydroxyacetone phosphate + H+ in the cytosol. dihydroxyacetone kinase (EC 2.7.1.29), encoded by BTB_RS32635.
- Glycerol 3-phosphate + NADP+ -> Dihydroxyacetone phosphate + H+ + NADPH in the cytosol. glycerol-3-phosphate dehydrogenase (NADP) (EC 1.1.1.94), encoded by BTB_RS07630.
- Glycerol 3-phosphate + Ubiquinone-8 -> Dihydroxyacetone phosphate + Ubiquinol-8 in the cytosol. glycerol-3-phosphate dehydrogenase (ubiquinone-8) (EC 1.1.99.5), encoded by BTB_RS05410.
- Glycerol 3-phosphate + Menaquinone 8 -> Dihydroxyacetone phosphate + Menaquinol 8 in the cytosol. glycerol-3-phosphate dehydrogenase (menaquinone-8) (EC 1.1.99.5), encoded by BTB_RS05410.
- 2-Demethylmenaquinone 8 + Glycerol 3-phosphate -> 2-Demethylmenaquinol 8 + Dihydroxyacetone phosphate in the cytosol. glycerol-3-phosphate dehydrogenase (demethylmenaquinone-8) (EC 1.1.99.5), encoded by BTB_RS05410.
- FAD + Glycerol 3-phosphate -> Dihydroxyacetone phosphate + FADH2 in the cytosol. glycerol 3 phosphate dehydrogenase FAD irreversible, encoded by BTB_RS05410.
- CDP-1,2-ditetradecanoylglycerol + L-serine -> CMP + H+ + phosphatidylserine (ditetradecanoyl, n-C14:0) in the cytosol. Phosphatidylserine syntase (n-C14:0) (EC 2.7.8.8), encoded by BTB_RS05055 or BTB_RS07200.
- H+ + phosphatidylserine (ditetradecanoyl, n-C14:0) -> CO2 + phosphatidylethanolamine (ditetradecanoyl, n-C14:0) in the cytosol. Phosphatidylserine decarboxylase (n-C14:0) (EC 4.1.1.65), encoded by BTB_RS22030.
- 1,2-Dianteisopentadecanoyl-sn-glycerol + UDPglucose <-> H+ + Monoglucosyl-1,2 dianteisopentadecanoylglycerol + UDP in the cytosol. anteisopentadecanoyl-UDP-glucosyltransferase (monoglucosyl), encoded by BTB_RS02520.
- Monoglucosyl-1,2 dianteisopentadecanoylglycerol + UDPglucose <-> Diglucosyl-1,2 dianteisopentadecanoylglycerol + H+ + UDP in the cytosol. anteisopentadecanoyl-UDP-glucosyltransferase (diglucosyl), encoded by BTB_RS02520.
- Acetyl-CoA + H2O + 2,3,4,5-Tetrahydrodipicolinate <-> N Acetyl L 2 amino 6 oxopimelate + CoA in the cytosol. apolipoprotein N acyl transferase (EC 2.3.1.-), encoded by BTB_RS20210.
- 1,2-Diacyl-sn-glycerol (didodecanoyl, n-C12:0) + ATP -> ADP + H+ + 1,2-didodecanoyl-sn-glycerol 3-phosphate in the cytosol. diacylglycerol kinase (n-C12:0) (EC 2.7.1.107), encoded by BTB_RS21845.
- 1,2-Diacyl-sn-glycerol (ditetradecanoyl, n-C14:0) + ATP -> ADP + H+ + 1,2-ditetradecanoyl-sn-glycerol 3-phosphate in the cytosol. diacylglycerol kinase (n-C14:0) (EC 2.7.1.107), encoded by BTB_RS21845.
- 1,2-Diacyl-sn-glycerol (ditetradec-7-enoyl, n-C14:1) + ATP -> ADP + H+ + 1,2-ditetradec-7-enoyl-sn-glycerol 3-phosphate in the cytosol. diacylglycerol kinase (n-C14:1) (EC 2.7.1.107), encoded by BTB_RS21845.
- 1,2-Diacyl-sn-glycerol (dihexadecanoyl, n-C16:0) + ATP -> ADP + H+ + 1,2-dihexadecanoyl-sn-glycerol 3-phosphate in the cytosol. diacylglycerol kinase (n-C16:0) (EC 2.7.1.107), encoded by BTB_RS21845.
- 1,2-Diacyl-sn-glycerol (dihexadec-9-enoyl, n-C16:1) + ATP -> ADP + H+ + 1,2-dihexadec-9-enoyl-sn-glycerol 3-phosphate in the cytosol. diacylglycerol kinase (n-C16:1) (EC 2.7.1.107), encoded by BTB_RS21845.
- 1,2-Diacyl-sn-glycerol (dioctadecanoyl, n-C18:0) + ATP -> ADP + H+ + 1,2-dioctadecanoyl-sn-glycerol 3-phosphate in the cytosol. diacylglycerol kinase (n-C18:0) (EC 2.7.1.107), encoded by BTB_RS21845.
- 1,2-Diacyl-sn-glycerol (dioctadec-11-enoyl, n-C18:1) + ATP -> ADP + H+ + 1,2-dioctadec-11-enoyl-sn-glycerol 3-phosphate in the cytosol. diacylglycerol kinase (n-C18:1) (EC 2.7.1.107), encoded by BTB_RS21845.
- sn-Glycero-3-phosphocholine + H2O -> Choline + Glycerol 3-phosphate + H+ in the cytosol. Glycerophosphodiester Phosphodiesterase (Glycerophosphocholine) (EC 3.1.4.2, 3.1.4.46), encoded by (BTB_RS27420 or BTB_RS03010 or BTB_RS21185) or (BTB_RS17485 or BTB_RS13630).
- 1,2-Dianteisopentadecanoyl-sn-glycerol + ATP -> ADP + H+ + 1,2-dianteisopentadecanoyl-sn-glycerol 3-phosphate (12-methyl-tetradecanoyl, anteiso-C15) in the cytosol. anteisopentadecanoyl-Diacylglycerol kinase (EC 2.7.1.107), encoded by BTB_RS21845.
- 1,2-Diisohexadecanoyl-sn-glycerol + ATP -> ADP + H+ + 1,2-diisohexadecanoyl-sn-glycerol 3-phosphate (14-methyl-pentadecanoyl, iso-C16) in the cytosol. isohexadecanoyl-Diacylglycerol kinase (EC 2.7.1.107), encoded by BTB_RS21845.
- 1,2-Diisopentadecanoyl-sn-glycerol + ATP -> ADP + H+ + 1,2-diisopentadecanoyl-sn-glycerol 3-phosphate (13-methyl-tetradecanoyl, iso-C15) in the cytosol. isopentadecanoyl-Diacylglycerol kinase (EC 2.7.1.107), encoded by BTB_RS21845.
- 1,2-Diisotetradecanoyl-sn-glycerol + ATP -> ADP + H+ + 1,2-diisotetradecanoyl-sn-glycerol 3-phosphate (12-methyl-tridecanoyl, iso-C14) in the cytosol. isotetradecanoyl-Diacylglycerol kinase (EC 2.7.1.107), encoded by BTB_RS21845.
- 1-Acyl-sn-glycero-3-phosphoethanolamine (n-C12:0) + H2O -> laurate + sn-Glycero-3-phosphoethanolamine + H+ in the cytosol. Lysophospholipase L1 (2-acylglycerophosphoethanolamine, n-C12:0) (EC 3.1.1.5), encoded by BTB_RS24150 or BTB_RS09075.
- sn-Glycero-3-phosphoethanolamine + H2O -> Ethanolamine + Glycerol 3-phosphate + H+ in the cytosol. Glycerophosphodiester phosphodiesterase (Glycerophosphoethanolamine) (EC 3.1.4.46), encoded by (BTB_RS03010 or BTB_RS21185 or BTB_RS27420) or (BTB_RS17485 or BTB_RS13630).
- 1-Acyl-sn-glycero-3-phosphoethanolamine (n-C14:0) + H2O -> sn-Glycero-3-phosphoethanolamine + H+ + tetradecanoate (n-C14:0) in the cytosol. Lysophospholipase L1 (2-acylglycerophosphoethanolamine, n-C14:0) (EC 3.1.1.5), encoded by BTB_RS09075 or BTB_RS24150.
- 1-Acyl-sn-glycero-3-phosphoethanolamine (n-C14:1) + H2O -> sn-Glycero-3-phosphoethanolamine + H+ + tetradecenoate (n-C14:1) in the cytosol. Lysophospholipase L1 (2-acylglycerophosphoethanolamine, n-C14:1) (EC 3.1.1.5), encoded by BTB_RS24150 or BTB_RS09075.
- 1-Acyl-sn-glycero-3-phosphoethanolamine (n-C16:0) + H2O -> sn-Glycero-3-phosphoethanolamine + H+ + Hexadecanoate (n-C16:0) in the cytosol. Lysophospholipase L1 (2-acylglycerophosphoethanolamine, n-C16:0) (EC 3.1.1.5), encoded by BTB_RS24150 or BTB_RS09075.
- 1-Acyl-sn-glycero-3-phosphoethanolamine (n-C16:1) + H2O -> sn-Glycero-3-phosphoethanolamine + H+ + Hexadecenoate (n-C16:1) in the cytosol. Lysophospholipase L1 (2-acylglycerophosphoethanolamine, n-C16:1) (EC 3.1.1.5), encoded by BTB_RS09075 or BTB_RS24150.
- 1-Acyl-sn-glycero-3-phosphoethanolamine (n-C18:0) + H2O -> sn-Glycero-3-phosphoethanolamine + H+ + octadecanoate (n-C18:0) in the cytosol. Lysophospholipase L1 (2-acylglycerophosphoethanolamine, n-C18:0) (EC 3.1.1.5), encoded by BTB_RS24150 or BTB_RS09075.
- 1-Acyl-sn-glycero-3-phosphoethanolamine (n-C18:1) + H2O -> sn-Glycero-3-phosphoethanolamine + H+ + octadecenoate (n-C18:1) in the cytosol. Lysophospholipase L1 (2-acylglycerophosphoethanolamine, n-C18:1) (EC 3.1.1.5), encoded by BTB_RS09075 or BTB_RS24150.
- 1-Acyl-sn-glycero-3-phosphoglycerol (n-C12:0) + H2O -> laurate + Glycerophosphoglycerol + H+ in the cytosol. Lysophospholipase L1 (2-acylglycerophosphoglycerol, n-C12:0) (EC 3.1.1.5), encoded by BTB_RS09075 or BTB_RS24150.
- Glycerophosphoglycerol + H2O -> Glycerol 3-phosphate + Glycerol + H+ in the cytosol. Glycerophosphodiester phosphodiesterase (Glycerophosphoglycerol) (EC 3.1.4.46), encoded by (BTB_RS21185 or BTB_RS03010 or BTB_RS27420) or (BTB_RS17485 or BTB_RS13630).
- 1-Acyl-sn-glycero-3-phosphoglycerol (n-C14:0) + H2O -> Glycerophosphoglycerol + H+ + tetradecanoate (n-C14:0) in the cytosol. Lysophospholipase L1 (2-acylglycerophosphoglycerol, n-C14:0) (EC 3.1.1.5), encoded by BTB_RS09075 or BTB_RS24150.
- 1-Acyl-sn-glycero-3-phosphoglycerol (n-C14:1) + H2O -> Glycerophosphoglycerol + H+ + tetradecenoate (n-C14:1) in the cytosol. Lysophospholipase L1 (2-acylglycerophosphoglycerol, n-C14:1) (EC 3.1.1.5), encoded by BTB_RS09075 or BTB_RS24150.
- 1-Acyl-sn-glycero-3-phosphoglycerol (n-C16:0) + H2O -> Glycerophosphoglycerol + H+ + Hexadecanoate (n-C16:0) in the cytosol. Lysophospholipase L1 (2-acylglycerophosphoglycerol, n-C16:0) (EC 3.1.1.5), encoded by BTB_RS09075 or BTB_RS24150.
- 1-Acyl-sn-glycero-3-phosphoglycerol (n-C16:1) + H2O -> Glycerophosphoglycerol + H+ + Hexadecenoate (n-C16:1) in the cytosol. Lysophospholipase L1 (2-acylglycerophosphoglycerol, n-C16:1) (EC 3.1.1.5), encoded by BTB_RS24150 or BTB_RS09075.
- 1-Acyl-sn-glycero-3-phosphoglycerol (n-C18:0) + H2O -> Glycerophosphoglycerol + H+ + octadecanoate (n-C18:0) in the cytosol. Lysophospholipase L1 (2-acylglycerophosphoglycerol, n-C18:0) (EC 3.1.1.5), encoded by BTB_RS24150 or BTB_RS09075.
- 1-Acyl-sn-glycero-3-phosphoglycerol (n-C18:1) + H2O -> Glycerophosphoglycerol + H+ + octadecenoate (n-C18:1) in the cytosol. Lysophospholipase L1 (2-acylglycerophosphoglycerol, n-C18:1) (EC 3.1.1.5), encoded by BTB_RS24150 or BTB_RS09075.
- 2-dodecanoyl-sn-glycerol 3-phosphate + H2O -> laurate + Glycerol 3-phosphate + 2 H+ in the cytosol. Lysophospholipase L2 (2-acylglycerophosphotidate, n-C12:0) (EC 3.1.1.5), encoded by BTB_RS24150 or BTB_RS09075.
- 2-tetradecanoyl-sn-glycerol 3-phosphate + H2O -> Glycerol 3-phosphate + 2 H+ + tetradecanoate (n-C14:0) in the cytosol. Lysophospholipase L2 (2-acylglycerophosphotidate, n-C14:0) (EC 3.1.1.5), encoded by BTB_RS24150 or BTB_RS09075.
- 2-tetradec-7-enoyl-sn-glycerol 3-phosphate + H2O -> Glycerol 3-phosphate + 2 H+ + tetradecenoate (n-C14:1) in the cytosol. Lysophospholipase L2 (2-acylglycerophosphotidate, n-C14:1) (EC 3.1.1.5), encoded by BTB_RS24150 or BTB_RS09075.
- 2-hexadecanoyl-sn-glycerol 3-phosphate + H2O -> Glycerol 3-phosphate + 2 H+ + Hexadecanoate (n-C16:0) in the cytosol. Lysophospholipase L2 (2-acylglycerophosphotidate, n-C16:0) (EC 3.1.1.5), encoded by BTB_RS24150 or BTB_RS09075.
- 2-hexadec-9-enoyl-sn-glycerol 3-phosphate + H2O -> Glycerol 3-phosphate + 2 H+ + Hexadecenoate (n-C16:1) in the cytosol. Lysophospholipase L2 (2-acylglycerophosphotidate, n-C16:1) (EC 3.1.1.5), encoded by BTB_RS09075 or BTB_RS24150.
- 2-octadecanoyl-sn-glycerol 3-phosphate + H2O -> Glycerol 3-phosphate + 2 H+ + octadecanoate (n-C18:0) in the cytosol. Lysophospholipase L2 (2-acylglycerophosphotidate, n-C18:0) (EC 3.1.1.5), encoded by BTB_RS09075 or BTB_RS24150.
- 2-octadec-11-enoyl-sn-glycerol 3-phosphate + H2O -> Glycerol 3-phosphate + 2 H+ + octadecenoate (n-C18:1) in the cytosol. Lysophospholipase L2 (2-acylglycerophosphotidate, n-C18:1) (EC 3.1.1.5), encoded by BTB_RS24150 or BTB_RS09075.
- 2-Acyl-sn-glycero-3-phosphoethanolamine (n-C12:0) + H2O -> laurate + sn-Glycero-3-phosphoethanolamine + H+ in the cytosol. Lysophospholipase L2 (2-acylglycerophosphoethanolamine, n-C12:0) (EC 3.1.1.5), encoded by BTB_RS09075 or BTB_RS24150.
- 2-Acyl-sn-glycero-3-phosphoethanolamine (n-C14:0) + H2O -> sn-Glycero-3-phosphoethanolamine + H+ + tetradecanoate (n-C14:0) in the cytosol. Lysophospholipase L2 (2-acylglycerophosphoethanolamine, n-C14:0) (EC 3.1.1.5), encoded by BTB_RS24150 or BTB_RS09075.
- 2-Acyl-sn-glycero-3-phosphoethanolamine (n-C14:1) + H2O -> sn-Glycero-3-phosphoethanolamine + H+ + tetradecenoate (n-C14:1) in the cytosol. Lysophospholipase L2 (2-acylglycerophosphoethanolamine, n-C14:1) (EC 3.1.1.5), encoded by BTB_RS24150 or BTB_RS09075.
- 2-Acyl-sn-glycero-3-phosphoethanolamine (n-C16:0) + H2O -> sn-Glycero-3-phosphoethanolamine + H+ + Hexadecanoate (n-C16:0) in the cytosol. Lysophospholipase L2 (2-acylglycerophosphoethanolamine, n-C16:0) (EC 3.1.1.5), encoded by BTB_RS24150 or BTB_RS09075.
- 2-Acyl-sn-glycero-3-phosphoethanolamine (n-C16:1) + H2O -> sn-Glycero-3-phosphoethanolamine + H+ + Hexadecenoate (n-C16:1) in the cytosol. Lysophospholipase L2 (2-acylglycerophosphoethanolamine, n-C16:1) (EC 3.1.1.5), encoded by BTB_RS24150 or BTB_RS09075.
- 2-Acyl-sn-glycero-3-phosphoethanolamine (n-C18:0) + H2O -> sn-Glycero-3-phosphoethanolamine + H+ + octadecanoate (n-C18:0) in the cytosol. Lysophospholipase L2 (2-acylglycerophosphoethanolamine, n-C18:0) (EC 3.1.1.5), encoded by BTB_RS09075 or BTB_RS24150.
- 2-Acyl-sn-glycero-3-phosphoethanolamine (n-C18:1) + H2O -> sn-Glycero-3-phosphoethanolamine + H+ + octadecenoate (n-C18:1) in the cytosol. Lysophospholipase L2 (2-acylglycerophosphoethanolamine, n-C18:1) (EC 3.1.1.5), encoded by BTB_RS09075 or BTB_RS24150.
- 2-Acyl-sn-glycero-3-phosphoglycerol (n-C12:0) + H2O -> laurate + Glycerophosphoglycerol + H+ in the cytosol. Lysophospholipase L2 (2-acylglycerophosphoglycerol, n-C12:0) (EC 3.1.1.5), encoded by BTB_RS24150 or BTB_RS09075.
- 2-Acyl-sn-glycero-3-phosphoglycerol (n-C14:0) + H2O -> Glycerophosphoglycerol + H+ + tetradecanoate (n-C14:0) in the cytosol. Lysophospholipase L2 (2-acylglycerophosphoglycerol, n-C14:0) (EC 3.1.1.5), encoded by BTB_RS09075 or BTB_RS24150.
- 2-Acyl-sn-glycero-3-phosphoglycerol (n-C14:1) + H2O -> Glycerophosphoglycerol + H+ + tetradecenoate (n-C14:1) in the cytosol. Lysophospholipase L2 (2-acylglycerophosphoglycerol, n-C14:1) (EC 3.1.1.5), encoded by BTB_RS24150 or BTB_RS09075.
- 2-Acyl-sn-glycero-3-phosphoglycerol (n-C16:0) + H2O -> Glycerophosphoglycerol + H+ + Hexadecanoate (n-C16:0) in the cytosol. Lysophospholipase L2 (2-acylglycerophosphoglycerol, n-C16:0) (EC 3.1.1.5), encoded by BTB_RS24150 or BTB_RS09075.
- 2-Acyl-sn-glycero-3-phosphoglycerol (n-C16:1) + H2O -> Glycerophosphoglycerol + H+ + Hexadecenoate (n-C16:1) in the cytosol. Lysophospholipase L2 (2-acylglycerophosphoglycerol, n-C16:1) (EC 3.1.1.5), encoded by BTB_RS09075 or BTB_RS24150.
- 2-Acyl-sn-glycero-3-phosphoglycerol (n-C18:0) + H2O -> Glycerophosphoglycerol + H+ + octadecanoate (n-C18:0) in the cytosol. Lysophospholipase L2 (2-acylglycerophosphoglycerol, n-C18:0) (EC 3.1.1.5), encoded by BTB_RS24150 or BTB_RS09075.
- 2-Acyl-sn-glycero-3-phosphoglycerol (n-C18:1) + H2O -> Glycerophosphoglycerol + H+ + octadecenoate (n-C18:1) in the cytosol. Lysophospholipase L2 (2-acylglycerophosphoglycerol, n-C18:1) (EC 3.1.1.5), encoded by BTB_RS24150 or BTB_RS09075.

Subsystem: Glycerophospholipid metabolism